De Novo Triacylglycerol Biosynthesis TG(i-24:0/i-24:0/i-17:0) (SMP0104541, PW105581)

Organism: Mus musculus
Category: Metabolic

Summary
A triglyceride (TG, triacylglycerol, TAG, or triacylglyceride) is an ester derived from glycerol and three fatty acids. Triglycerides are the main constituents of body fat in humans and other animals, as well as vegetable fat. They are also present in the blood to enable the bidirectional transference of adipose fat and blood glucose from the liver, and are a major component of human skin oils (Wikipedia). De novo biosynthesis of triglycerides is also known as the phosphatidic acid pathway, and it is mainly associated with the liver and adipose tissue. All membrane-localized enzymes are coloured dark green in the image. First, dihydroxyacetone phosphate (or glycerone phosphate) from glycolysis is used by the cytosolic enzyme glycerol-3-phosphate dehydrogenase [NAD(+)] to synthesize sn-glycerol 3-phosphate. Second, the mitochondrial outer membrane enzyme glycerol-3-phosphate acyltransferase esterifies an acyl-group to the sn-1 position of sn-glycerol 3-phosphate to form 1-acyl-sn-glycerol 3-phosphate (lysophosphatidic acid or LPA). The next three steps are localized to the endoplasmic reticulum membrane. The enzyme 1-acyl-sn-glycerol-3-phosphate acyltransferase converts LPA into phosphatidic acid (1,2-diacyl-sn-glycerol 3-phosphate) by esterifying an acyl-group to the sn-2 position of the glycerol backbone. Next, magnesium-dependent phosphatidate phosphatase catalyzes the conversion of phosphatidic acid into diacylglycerol. Last, the enzyme diacylglycerol O-acyltransferase synthesizes triacylglycerol from diacylglycerol and a fatty acyl-CoA.

Reactions and transport
1. NADH + Dihydroxyacetone phosphate + Hydrogen Ion => NAD + Glycerol 3-phosphate; enzyme: Glycerol-3-phosphate dehydrogenase [NAD(+)], cytoplasmic (Gpd1)
2. Isotetracosanoyl-CoA + Glycerol 3-phosphate => Coenzyme A + LPA(i-24:0/0:0); enzyme: Glycerol-3-phosphate acyltransferase 1, mitochondrial (Gpam)
3. Transport: LPA(i-24:0/0:0) [Mitochondrial Outer Membrane] => LPA(i-24:0/0:0) [Endoplasmic Reticulum Membrane]
4. Isotetracosanoyl-CoA + LPA(i-24:0/0:0) => Coenzyme A + PA(i-24:0/i-24:0); enzyme: 1-acyl-sn-glycerol-3-phosphate acyltransferase beta (Agpat2)
5. Water + PA(i-24:0/i-24:0) => Phosphate + DG(i-24:0/i-24:0/0:0); enzyme: Phosphatidate phosphatase LPIN1 (Lpin1)
6. Isoheptadecanoyl-CoA + DG(i-24:0/i-24:0/0:0) => Coenzyme A + TG(i-24:0/i-24:0/i-17:0); enzyme: Diacylglycerol O-acyltransferase 1 (Dgat1)

Linked pathways
Glycolysis via Dihydroxyacetone phosphate

Proteins
Diacylglycerol O-acyltransferase 1 (Dgat1, Q9Z2A7); Glycerol-3-phosphate acyltransferase 1, mitochondrial (Gpam, Q61586); Phosphatidate phosphatase LPIN1 (Lpin1, Q91ZP3); 1-acyl-sn-glycerol-3-phosphate acyltransferase beta (Agpat2, Q8K3K7); Glycerol-3-phosphate dehydrogenase [NAD(+)], cytoplasmic (Gpd1, P13707)

Metabolites
Coenzyme A; DG(i-24:0/i-24:0/0:0); Dihydroxyacetone phosphate; Glycerol 3-phosphate; Hydrogen Ion; Isoheptadecanoyl-CoA; Isotetracosanoyl-CoA; LPA(i-24:0/0:0); NAD; NADH; PA(i-24:0/i-24:0); Phosphate; TG(i-24:0/i-24:0/i-17:0); Water